N-glycan degradation in Streptococcus mutans S1B
Subsystem of AGORA2 Streptococcus mutans S1B, a genome-scale metabolic model of Streptococcus mutans S1B, version 2.01. It holds 5 reactions and 3 genes.

1. CMP-N-acetylneuraminate:alpha-N-acetylneuraminyl-2,3-beta-D-galactoside alpha-2,8-N-acetylneuraminyltransferase
   CMP-N-acetyl-beta-neuraminate(2-) + alpha-N-acetylneuraminosyl-(2->3)-beta-D-galactosyl-(1->4)-beta-D-glucosylceramide(1-) <=> CMP + GD3 + H+  (cytosol)
   Genes: SMU102_RS04620

2. CMP-N-acetylneuraminate:alpha-N-acetylneuraminyl-2,3-beta-D-galactoside alpha-2,8-N-acetylneuraminyltransferase
   alpha-N-Acetylneuraminyl-2,3-beta-D-galactosyl-R + CMP-N-acetyl-beta-neuraminate(2-) <=> alpha-N-Acetylneuraminyl-2,8-alpha-N-acetylneuraminyl-2,3-beta-D- galactosyl-R + CMP + H+  (cytosol)
   Genes: SMU102_RS04620

3. Acylneuraminyl hydrolase
   N-acetylneuraminate + GT1b <=> GQ1 + H2O  (cytosol)
   Genes: SMU102_RS07080

4. Acylneuraminyl hydrolase
   N-acetylneuraminate + D-galactosyl-N-acylsphingosine + H+ <=> N-Acetylneuraminyl-Galactosylceramide + H2O  (cytosol)
   Genes: SMU102_RS07080

5. D-Fuconate hydro-lyase
   D-Fuconate <=> 2-Dehydro-3-deoxy-D-fuconate + H2O  (cytosol)
   Genes: WP_002265296.1